# RNA degradation - Pseudomonas sp. RU47
KEGG pathway psru03018
Organism: Pseudomonas sp. RU47 (Prokaryotes > Bacteria > other Gammaproteobacteria > Pseudomonas)
Genes are placed on KEGG's reference pathway by orthology. The organism may not use every step.
Only part of this genome's gene assignments is listed here.
Class: Genetic Information Processing > Folding, sorting and degradation

## Genes
ppk1 (CCX46_28815): polyphosphate kinase [K00937; EC 2.7.4.1]
pnp (CCX46_03965): polyribonucleotide nucleotidyltransferase [K00962; EC 2.7.7.8]
rho (CCX46_28775): (GenBank) transcription termination factor Rho [K03628]
groL (CCX46_23690): chaperonin GroEL [K04077; EC 5.6.1.7]
CCX46_20875: ATP-dependent RNA helicase [K05592; EC 5.6.2.7]
CCX46_28420: RNA pyrophosphohydrolase [K08311; EC 3.6.1.-]
CCX46_26025: DEAD/DEAH box helicase [K11927; EC 5.6.2.7]
rnr (CCX46_02705): ribonuclease R [K12573; EC 3.1.13.1]
ppk2 (CCX46_16620): polyphosphate kinase [K22468; EC 2.7.4.34]
